Pyrimidine metabolism - Pseudomonas aeruginosa UCBPP-PA14
KEGG pathway pau00240
Organism: Pseudomonas aeruginosa UCBPP-PA14 (Prokaryotes > Bacteria > other Gammaproteobacteria > Pseudomonas)
The steps and any description are KEGG's general ones. This genome's genes are matched to them by orthology.
Class: Metabolism > Nucleotide metabolism

[Pyrimidine degradation, uracil => beta-alanine, thymine => 3-aminoisobutanoate (module M00046, complete in this genome)]
(1) Uracil <=> 5,6-Dihydrouracil. 5,6-Dihydrouracil + NAD+ <=> Uracil + NADH + H+ (R00977, EC 1.3.1.1). Catalysed by dihydropyrimidine dehydrogenase (NAD+) subunit PreT: gltX (PA14_05750); dihydropyrimidine dehydrogenase (NAD+) subunit PreA: pydA (PA14_05740).
(2) 5,6-Dihydrouracil <=> 3-Ureidopropionate. 5,6-Dihydrouracil + H2O <=> 3-Ureidopropionate (R02269, EC 3.5.2.2). Catalysed by dihydropyrimidinase: dhT (PA14_05770).
(3) 3-Ureidopropionate => beta-Alanine. 3-Ureidopropionate + H2O <=> beta-Alanine + CO2 + Ammonia (R00905, EC 3.5.1.6). Catalysed by beta-ureidopropionase / N-carbamoyl-L-amino-acid hydrolase: amaB (PA14_05810).
(4) New starting compound: Thymine <=> (R)-5,6-Dihydrothymine. (R)-5,6-Dihydrothymine + NAD+ <=> Thymine + NADH + H+ (R11026, EC 1.3.1.1). Catalysed by dihydropyrimidine dehydrogenase (NAD+) subunit PreT: gltX; dihydropyrimidine dehydrogenase (NAD+) subunit PreA: pydA.
(5) (R)-5,6-Dihydrothymine <=> (R)-3-Ureidoisobutyrate. (R)-5,6-Dihydrothymine + H2O <=> (R)-3-Ureidoisobutyrate (R03055, EC 3.5.2.2). Catalysed by dihydropyrimidinase: dhT.
(6) (R)-3-Ureidoisobutyrate => (R)-3-Amino-2-methylpropanoate. (R)-3-Ureidoisobutyrate + H2O <=> (R)-3-Amino-2-methylpropanoate + CO2 + Ammonia (R04666, EC 3.5.1.6). Catalysed by beta-ureidopropionase / N-carbamoyl-L-amino-acid hydrolase: amaB.

[Pyrimidine deoxyribonucleotide biosynthesis, UDP => dTTP (module M00938, complete in this genome)]
(1) UDP => dUDP. dUDP + Thioredoxin disulfide + H2O <=> Thioredoxin + UDP (R02018, EC 1.17.4.1). Catalysed by ribonucleoside-diphosphate reductase alpha chain: PA14_72540, nrdA (PA14_49460); ribonucleoside-diphosphate reductase beta chain: nrdB (PA14_49470).
(2) dUDP <=> dUTP. ATP + dUDP <=> ADP + dUTP (R02331, EC 2.7.4.6). Catalysed by nucleoside-diphosphate kinase: ndk (PA14_14820).
(3) dUTP => dUMP. dUTP + H2O <=> dUMP + Diphosphate (R02100, EC 3.6.1.23). Catalysed by dUTP diphosphatase: dut (PA14_70260).
(4) dUMP => dTMP. dUMP + 5,10-Methylenetetrahydrofolate <=> Dihydrofolate + dTMP (R02101, EC 2.1.1.45). Catalysed by thymidylate synthase: thyA (PA14_04480).
(5) dTMP => dTDP. ATP + dTMP <=> ADP + dTDP (R02094, EC 2.7.4.9). Catalysed by dTMP kinase: tmk (PA14_25740).
(6) dTDP <=> dTTP. ATP + dTDP <=> ADP + dTTP (R02093, EC 2.7.4.6). Catalysed by nucleoside-diphosphate kinase: ndk.

[Pyrimidine ribonucleotide biosynthesis, UMP => UDP/UTP,CDP/CTP (module M00052, complete in this genome)]
(1) UMP <=> UDP. ATP + UMP <=> ADP + UDP (R00158, EC 2.7.4.22). Catalysed by uridylate kinase: pyrH (PA14_17080).
(2) UDP <=> UTP. ATP + UDP <=> ADP + UTP (R00156, EC 2.7.4.6). Catalysed by nucleoside-diphosphate kinase: ndk.
(3) UTP => CTP. ATP + UTP + Ammonia <=> ADP + Orthophosphate + CTP (R00571, EC 6.3.4.2). Catalysed by CTP synthase: pyrG (PA14_17290). Alternatively: ATP + UTP + L-Glutamine + H2O <=> ADP + Orthophosphate + CTP + L-Glutamate (R00573, EC 6.3.4.2). Catalysed by CTP synthase: pyrG.
(4) CTP <=> CDP. ATP + CDP <=> ADP + CTP (R00570, EC 2.7.4.6). Catalysed by nucleoside-diphosphate kinase: ndk.

[Deoxyribonucleotide biosynthesis, ADP/GDP/CDP/UDP => dATP/dGTP/dCTP/dUTP (module M00053, complete in this genome)]
(1) ADP => dADP. dADP + Thioredoxin disulfide + H2O <=> Thioredoxin + ADP (R02017, EC 1.17.4.1). Catalysed by ribonucleoside-diphosphate reductase alpha chain: PA14_72540, nrdA; ribonucleoside-diphosphate reductase beta chain: nrdB.
(2) dADP => dATP. ATP + dADP <=> ADP + dATP (R01137, EC 2.7.4.6). Catalysed by nucleoside-diphosphate kinase: ndk.
(3) New starting compound: GDP => dGDP. dGDP + Thioredoxin disulfide + H2O <=> GDP + Thioredoxin (R02019, EC 1.17.4.1). Catalysed by ribonucleoside-diphosphate reductase alpha chain: PA14_72540, nrdA; ribonucleoside-diphosphate reductase beta chain: nrdB.
(4) dGDP => dGTP. ATP + dGDP <=> ADP + dGTP (R01857, EC 2.7.4.6). Catalysed by nucleoside-diphosphate kinase: ndk.
(5) New starting compound: CDP => dCDP. dCDP + Thioredoxin disulfide + H2O <=> Thioredoxin + CDP (R02024, EC 1.17.4.1). Catalysed by ribonucleoside-diphosphate reductase alpha chain: PA14_72540, nrdA; ribonucleoside-diphosphate reductase beta chain: nrdB.
(6) dCDP <=> dCTP. ATP + dCDP <=> ADP + dCTP (R02326, EC 2.7.4.6). Catalysed by nucleoside-diphosphate kinase: ndk.
(7) New starting compound: UDP => dUDP. Reaction R02018 (PA14_72540, nrdA, nrdB), as in step 1 of module M00938.
(8) dUDP <=> dUTP. Reaction R02331 (ndk), as in step 2 of module M00938.

[De novo pyrimidine biosynthesis, glutamine (+ PRPP) => UMP (module M00051, partly present)]
(1) L-Glutamine => Carbamoyl phosphate. 2 ATP + L-Glutamine + HCO3- + H2O <=> 2 ADP + Orthophosphate + L-Glutamate + Carbamoyl phosphate (R00575, EC 6.3.5.5). Catalysed by carbamoyl-phosphate synthase large subunit: carB (PA14_62910); carbamoyl-phosphate synthase small subunit: carA (PA14_62930).
(2) Carbamoyl phosphate => N-Carbamoyl-L-aspartate. Carbamoyl phosphate + L-Aspartate <=> Orthophosphate + N-Carbamoyl-L-aspartate (R01397, EC 2.1.3.2). Catalysed by aspartate carbamoyltransferase catalytic subunit: pyrB (PA14_05260).
(3) N-Carbamoyl-L-aspartate <=> (S)-Dihydroorotate. (S)-Dihydroorotate + H2O <=> N-Carbamoyl-L-aspartate (R01993, EC 3.5.2.3). Catalysed by dihydroorotase: pyrC (PA14_18710), pyrQ (PA14_73070), pyrC (PA14_05250).
(4) (S)-Dihydroorotate <=> Orotate. (S)-Dihydroorotate + Quinone <=> Orotate + Hydroquinone (R01868, EC 1.3.5.2). Catalysed by dihydroorotate dehydrogenase: pyrD (PA14_24640).
(5) Orotate + 5-Phospho-alpha-D-ribose 1-diphosphate <=> Orotidine 5'-phosphate. Orotidine 5'-phosphate + Diphosphate <=> Orotate + 5-Phospho-alpha-D-ribose 1-diphosphate (R01870, EC 2.4.2.10). Catalysed by orotate phosphoribosyltransferase: pyrE (PA14_70370).
(6) Orotidine 5'-phosphate => UMP. Orotidine 5'-phosphate <=> UMP + CO2 (R00965, EC 4.1.1.23). Catalysed by orotidine-5'-phosphate decarboxylase: pyrF (PA14_26890).

[Further reactions]
Uracil => UMP. UMP + Diphosphate <=> Uracil + 5-Phospho-alpha-D-ribose 1-diphosphate (R00966, EC 2.4.2.9). Catalysed by uracil phosphoribosyltransferase: upp (PA14_61470); pyrimidine operon attenuation protein / uracil phosphoribosyltransferase: pyrR (PA14_05270).
UMP => Uridine. UMP + H2O <=> Uridine + Orthophosphate (R00963, EC 3.1.3.5). Catalysed by 5'/3'-nucleotidase: surE (PA14_17450).
UMP => Uracil. UMP + H2O <=> Uracil + D-Ribose 5-phosphate (R12955, EC 3.2.2.10). Catalysed by pyrimidine/purine-5'-nucleotide nucleosidase: PA14_10730.
Uridine <=> Uracil. Uridine + Orthophosphate <=> Uracil + alpha-D-Ribose 1-phosphate (R01876, EC 2.4.2.2). Catalysed by purine/pyrimidine-nucleoside phosphorylase: yaiE (PA14_44140).
dUMP => dUDP. ATP + dUMP <=> ADP + dUDP (R02098, EC 2.7.4.9). Catalysed by dTMP kinase: tmk.
dUMP => Deoxyuridine. dUMP + H2O <=> Deoxyuridine + Orthophosphate (R02102, EC 3.1.3.5). Catalysed by 5'/3'-nucleotidase: surE.
dTMP => Thymidine. dTMP + H2O <=> Thymidine + Orthophosphate (R01569, EC 3.1.3.5). Catalysed by 5'/3'-nucleotidase: surE.
dTMP => Thymine. dTMP + H2O <=> Thymine + 2-Deoxy-D-ribose 1-phosphate (R12956, EC 3.2.2.10). Catalysed by pyrimidine/purine-5'-nucleotide nucleosidase: PA14_10730.
Thymidine <=> Thymine + 2-Deoxy-D-ribose 1-phosphate. Thymidine + Orthophosphate <=> Thymine + 2-Deoxy-D-ribose 1-phosphate (R01570, EC 2.4.2.2). Catalysed by purine/pyrimidine-nucleoside phosphorylase: yaiE.
dTTP => dTMP. dTTP + H2O <=> dTMP + Diphosphate (R11323, EC 3.6.1.9, 3.6.1.-). Catalysed by nucleoside triphosphate diphosphatase: mazG (PA14_52160); nucleoside triphosphate pyrophosphatase: maf (PA14_58110).
UTP => UMP. UTP + H2O <=> UMP + Diphosphate (R00662, EC 3.6.1.9, 3.6.1.-). Catalysed by nucleoside triphosphate diphosphatase: mazG; nucleoside triphosphate pyrophosphatase: maf; UTP pyrophosphatase: ygjP (PA14_07290).
UTP => dUTP. UTP + Formate <=> dUTP + CO2 + H2O (R11635, EC 1.1.98.6). Catalysed by ribonucleoside-triphosphate reductase (formate): nrdD (PA14_39690).
CTP => CMP. CTP + H2O <=> CMP + Diphosphate (R00515, EC 3.6.1.9, 3.6.1.-). Catalysed by nucleoside triphosphate diphosphatase: mazG; nucleoside triphosphate pyrophosphatase: maf.
CMP => Cytosine. CMP + H2O <=> Cytosine + D-Ribose 5-phosphate (R00510, EC 3.2.2.10). Catalysed by pyrimidine/purine-5'-nucleotide nucleosidase: PA14_10730.
Cytosine => Uracil. Cytosine + H2O <=> Uracil + Ammonia (R00974, EC 3.5.4.1). Catalysed by cytosine/creatinine deaminase: codA (PA14_05690).
Cytosine <=> Cytidine. Cytidine + Orthophosphate <=> Cytosine + alpha-D-Ribose 1-phosphate (R02296, EC 2.4.2.2). Catalysed by purine/pyrimidine-nucleoside phosphorylase: yaiE.
CMP => Cytidine. CMP + H2O <=> Cytidine + Orthophosphate (R00511, EC 3.1.3.5). Catalysed by 5'/3'-nucleotidase: surE.
CMP <=> CDP. ATP + CMP <=> ADP + CDP (R00512, EC 2.7.4.25). Catalysed by CMP/dCMP kinase: cmk (PA14_23320).
dCMP => Deoxycytidine. dCMP + H2O <=> Deoxycytidine + Orthophosphate (R01664, EC 3.1.3.5). Catalysed by 5'/3'-nucleotidase: surE.
dCMP <=> dCDP. ATP + dCMP <=> ADP + dCDP (R01665, EC 2.7.4.25). Catalysed by CMP/dCMP kinase: cmk.
2'-Deoxy-5-hydroxymethylcytidine-5'-diphosphate => 2'-Deoxy-5-hydroxymethylcytidine-5'-triphosphate. 2'-Deoxy-5-hydroxymethylcytidine-5'-diphosphate + ATP <=> 2'-Deoxy-5-hydroxymethylcytidine-5'-triphosphate + ADP (R00139, EC 2.7.4.6). Catalysed by nucleoside-diphosphate kinase: ndk.
dCTP => dUTP. dCTP + H2O <=> dUTP + Ammonia (R02325, EC 3.5.4.13). Catalysed by dCTP deaminase: dcd (PA14_19090), dtd (PA14_60100), dcd2 (PA14_60120).
CTP => dCTP. CTP + Formate <=> dCTP + CO2 + H2O (R11636, EC 1.1.98.6). Catalysed by ribonucleoside-triphosphate reductase (formate): nrdD.
5-Methylcytosine => Thymine. 5-Methylcytosine + H2O <=> Thymine + Ammonia (R01411, EC 3.5.4.1). Catalysed by cytosine/creatinine deaminase: codA.
3'-UMP => Uridine. 3'-UMP + H2O <=> Uridine + Orthophosphate (R01877, EC 3.1.3.6). Catalysed by 5'/3'-nucleotidase: surE.
3'-CMP => Cytidine. 3'-CMP + H2O <=> Cytidine + Orthophosphate (R02370, EC 3.1.3.6). Catalysed by 5'/3'-nucleotidase: surE.

[Compounds on the reference map, across all species]
UDP; DNA; RNA; CMP; CTP; L-Glutamine; UTP; Urea; beta-Alanine; UMP; Uracil; CDP; 5-Phospho-alpha-D-ribose 1-diphosphate; Carbamoyl phosphate; Thymine; Thymidine; 3-Oxopropanoate; dCMP; Orotate; Uridine; (S)-Dihydroorotate; dTDP; dTMP; dUMP; Cytosine; Malonate; 5,6-Dihydrouracil; N-Carbamoyl-L-aspartate; dCTP; dTTP; dUTP; Cytidine; Deoxyuridine; 2-Deoxy-D-ribose 1-phosphate; dCDP; Barbiturate; Deoxycytidine; 3',5'-Cyclic CMP; 3-Hydroxypropanoate; Orotidine 5'-phosphate; Pseudouridine 5'-phosphate; (R)-3-Amino-2-methylpropanoate; dUDP; 3'-UMP; Carbamate; Pseudouridine; Methylmalonate; 2',3'-Cyclic CMP; 2',3'-Cyclic UMP; 5-Methylcytosine; 3-Ureidopropionate; 5-Hydroxymethyldeoxycytidylate; 5-Methylbarbiturate; 3'-CMP; P1,P4-Bis(5'-uridyl) tetraphosphate; 2'-Deoxy-5-hydroxymethylcytidine-5'-diphosphate; 2'-Deoxy-5-hydroxymethylcytidine-5'-triphosphate; 3-Oxo-3-ureidopropanoate; (Z)-3-Ureidoacrylate peracid; (Z)-3-Peroxyaminoacrylate; Aminoacrylate; Ureidoacrylate; 3-Oxo-3-ureidoisobutyrate; (R)-5,6-Dihydrothymine; (R)-3-Ureidoisobutyrate; 3',5'-Cyclic UMP

[Modules complete in this genome]
Pyrimidine degradation, uracil => beta-alanine, thymine => 3-aminoisobutanoate (M00046)
Pyrimidine ribonucleotide biosynthesis, UMP => UDP/UTP,CDP/CTP (M00052)
Deoxyribonucleotide biosynthesis, ADP/GDP/CDP/UDP => dATP/dGTP/dCTP/dUTP (M00053)
Pyrimidine deoxyribonucleotide biosynthesis, UDP => dTTP (M00938)

[Related pathways]
Pentose phosphate pathway; Arginine biosynthesis; Alanine, aspartate and glutamate metabolism; Valine, leucine and isoleucine degradation; beta-Alanine metabolism
